Path2Models BMID000000142163: Fluorobenzoate degradation
Organism: Turneriella parva (strain ATCC BAA-1111 / DSM 21527 / NCTC 11395 / H)
2 reactions and 1 gene.
The model assigns no subsystems; reactions are grouped by the KEGG pathway of their KEGG reaction, so a group may be only a fragment of its pathway. Arrows are two-way because the pipeline did not curate directions.

1. 4-fluoromuconolactone lactonohydrolase (MNXR60665_i), EC 3.1.1.45
   H2O + 4-Fluoromuconolactone <-> 2 H(+) + maleylacetate + fluoride  (intracellular)
   Genes: Turpa_0281

2. 5-fluoromuconolactone lactonohydrolase (MNXR60664_i), EC 3.1.1.45
   H2O + 5-Fluoromuconolactone <-> 2 H(+) + maleylacetate + fluoride  (intracellular)
   Genes: Turpa_0281